Pathway: Degradation of aromatic compounds - Mannheimia haemolytica USDA-ARS-USMARC-183
KEGG pathway mhq01220
Organism: Mannheimia haemolytica USDA-ARS-USMARC-183 (Prokaryotes > Bacteria > other Gammaproteobacteria > Mannheimia)
The steps and any description are KEGG's general ones. This genome's genes are matched to them by orthology.
Class: Pathway map

Reactions
Acetaldehyde => Acetyl-CoA. Acetaldehyde + CoA + NAD+ <=> Acetyl-CoA + NADH + H+ (R00228, EC 1.2.1.10). Catalysed by acetaldehyde dehydrogenase / alcohol dehydrogenase: D650_8520.
Phenol => 4-Hydroxybenzoate. 4-Hydroxybenzoate <=> Phenol + CO2 (R01238, EC 4.1.1.61). Catalysed by flavin prenyltransferase: D650_15440.
epsilon-Caprolactone => 6-Hydroxyhexanoic acid. epsilon-Caprolactone + H2O <=> 6-Hydroxyhexanoic acid (R03751, EC 3.1.1.17). Catalysed by gluconolactonase: D650_460.
4-Hydroxyphenylacetate => 3,4-Dihydroxyphenylacetate. 4-Hydroxyphenylacetate + Oxygen + NADH + H+ <=> 3,4-Dihydroxyphenylacetate + NAD+ + H2O (R02698, EC 1.14.14.9). Catalysed by flavin reductase (NADH): hpaC (D650_6580).
1-Hydroxymethylnaphthalene => 1-Naphthaldehyde. 1-Hydroxymethylnaphthalene + NAD+ <=> 1-Naphthaldehyde + NADH + H+ (R06917, EC 1.1.1.1). Catalysed by acetaldehyde dehydrogenase / alcohol dehydrogenase: D650_8520.
(2-Naphthyl)methanol => 2-Naphthaldehyde. (2-Naphthyl)methanol + NAD+ <=> 2-Naphthaldehyde + NADH + H+ (R06927, EC 1.1.1.1). Catalysed by acetaldehyde dehydrogenase / alcohol dehydrogenase: D650_8520.
